Lysine metabolism in Bacteroides ovatus SD CC 2a
Subsystem of AGORA2 Bacteroides ovatus SD CC 2a, a genome-scale metabolic model of Bacteroides ovatus SD CC 2a, version 2.01. It holds 10 reactions and 13 genes.

1. 4-hydroxy-tetrahydrodipicolinate synthase (4HTHDS)
   L-Aspartate 4-semialdehyde + Pyruvate ⇌ 4-hydroxy-tetrahydrodipicolinate + H2O + H+  (cytosol)
   Genes: 702444.3.3263.peg or 702444.3.406.peg

2. 4-hydroxy-tetrahydrodipicolinate reductase (4HTHDR)
   4-hydroxy-tetrahydrodipicolinate + H+ + NADH ⇌ H2O + NAD+ + 2,3,4,5-Tetrahydrodipicolinate  (cytosol)
   Genes: 702444.3.1454.peg

3. L,L-diaminopimelate aminotransferase (26DAPLLAT), EC 2.6.1.83
   LL-2,6-Diaminoheptanedioate + 2-Oxoglutarate ⇌ L-glutamate + H2O + H+ + 2,3,4,5-Tetrahydrodipicolinate  (cytosol)
   Genes: 702444.3.peg.3370

4. N-acetyl-L,L-diaminopimelate deacetylase (DAPDA), EC 3.5.1.47
   H2O + N6-Acetyl-LL-2,6-diaminoheptanedioate ⇌ LL-2,6-Diaminoheptanedioate + Acetate  (cytosol)
   Genes: 702444.3.3371_17.peg

5. diaminopimelate epimerase (DAPE), EC 5.1.1.7
   LL-2,6-Diaminoheptanedioate ⇌ meso-2,6-Diaminoheptanedioate  (cytosol)
   Genes: 702444.3.1763.peg

6. diaminopimelate decarboxylase (DAPDC), EC 4.1.1.20
   meso-2,6-Diaminoheptanedioate + H+ → CO2 + L-lysine  (cytosol)
   Genes: 702444.3.peg.1253

7. Lysine 2,3-aminomutase (EC 5.4.3.2) (LYSAM)
   L-lysine ⇌ (3S)-3,6-Diaminohexanoate  (cytosol)
   Genes: 702444.3.peg.1687

8. dihydrodipicolinate synthase (DHDPS), EC 4.3.3.7
   L-Aspartate 4-semialdehyde + Pyruvate → 2,3-Dihydrodipicolinate + 2 H2O + H+  (cytosol)
   Genes: 702444.3.peg.2455 or 702444.3.peg.3263 or 702444.3.peg.406

9. dihydrodipicolinate reductase (NADPH) (DHDPRy), EC 1.3.1.26
   2,3-Dihydrodipicolinate + H+ + NADPH → NADP+ + 2,3,4,5-Tetrahydrodipicolinate  (cytosol)
   Genes: 702444.3.peg.1454

10. L-2-Amino-6-oxopimelate conversion to 2,3,4,5-Tetrahydrodipicolinate (spontaneous) (L2A6ODs)
   L-2-Amino-6-oxopimelate → H2O + H+ + 2,3,4,5-Tetrahydrodipicolinate  (cytosol)
   Genes: 702444.3.3370_12.peg